Lysine biosynthesis in Dorea longicatena DSM 13814
Subsystem of EMBL GEMs Dorea longicatena DSM 13814, a genome-scale metabolic model of Dorea longicatena DSM 13814. It holds 3 reactions and 1 gene.
The model file names no subsystems; reactions are grouped by the subsystem or pathway that their identifiers have in BiGG, VMH, KEGG or MetaCyc, so a group may be only a fragment of its pathway.

1. L-2,3,4,5-tetrahydrodipicolinate N2-acetyltransferase, EC 2.3.1.89
   Acetyl-CoA + H2O + 2,3,4,5-Tetrahydrodipicolinate → CoA + N-Acetyl-L-2-amino-6-oxopimelate  (cytosol)

2. E N-acetyl-L,L-diaminopimelate aminotransferase, EC 2.6.1.-
   L-Glutamate + N-Acetyl-L-2-amino-6-oxopimelate ⇌ 2-Oxoglutarate + N6-Acetyl-LL-2,6-diaminoheptanedioate  (cytosol)
   Genes: NQ508_RS09335

3. N-acetyl-L,L-diaminopimelate deacetylase, EC 3.5.1.47
   H2O + N6-Acetyl-LL-2,6-diaminoheptanedioate ⇌ LL-2,6-Diaminoheptanedioate + Acetate  (cytosol)